AGORA2 Blautia nov ERR2230064: Methionine and cysteine metabolism
Organism: Blautia nov ERR2230064
13 reactions and 14 genes.

1. Adenosylhomocysteinase, EC 3.3.1.1
   S-Adenosyl-L-homocysteine + Water ⇌ Adenosine + L-homocysteine  (cytosol)
   Genes: ERR2230064.contigs.RAST.CDS.2704

2. O-Acetyl-L-homoserine acetate-lyase, EC 2.5.1.49
   O-Acetyl-L-homoserine + Reduced thioredoxin + thiosulfate(2-) ⇌ Acetate + proton + L-homocysteine + Sulfite + Oxidized thioredoxin  (cytosol)
   Genes: ERR2230064.contigs.RAST.CDS.3004 or ERR2230064.contigs.RAST.CDS.1499 or ERR2230064.contigs.RAST.CDS.3013

3. cysteine synthase (Thiosulfate), EC 2.5.1.47
   O-Acetyl-L-serine + Reduced thioredoxin + thiosulfate(2-) ⇌ Acetate + L-cysteine + proton + Sulfite + Oxidized thioredoxin  (cytosol)
   Genes: ERR2230064.contigs.RAST.CDS.3003

4. 5-MethyltetrahydrofolateL-homocysteine S-methyltransferase, EC 2.1.1.13
   5-Methyltetrahydrofolate + L-homocysteine ⇌ proton + L-methionine + 5,6,7,8-Tetrahydrofolate  (cytosol)
   Genes: ERR2230064.contigs.RAST.CDS.2840

5. Methionine Adenosyltransferase, EC 2.5.1.6
   ATP + Water + L-methionine → S-Adenosyl-L-methionine + hydrogenphosphate + Diphosphate  (cytosol)
   Genes: ERR2230064.contigs.RAST.CDS.1101

6. S-adenosylhomocysteine nucleosidase reversible, EC 3.2.2.9
   S-Adenosyl-L-homocysteine + Water ⇌ Adenine + S-Ribosyl-L-homocysteine  (cytosol)
   Genes: (ERR2230064.contigs.RAST.CDS.1659 or ERR2230064.contigs.RAST.CDS.1762) and (ERR2230064.contigs.RAST.CDS.1659 or ERR2230064.contigs.RAST.CDS.1762)

7. S-ribosylhomocysteine cleavage enzyme, EC 4.4.1.21
   S-Ribosyl-L-homocysteine → 4,5-dihydroxy-2,3-pentanedione + L-homocysteine  (cytosol)
   Genes: ERR2230064.contigs.RAST.CDS.2343

8. O-acetylhomoserine (thiol)-lyase, EC 2.5.1.49
   O-Acetyl-L-homoserine + Hydrogen sulfide → Acetate + proton + L-homocysteine  (cytosol)
   Genes: ERR2230064.contigs.RAST.CDS.3004 or ERR2230064.contigs.RAST.CDS.1499 or ERR2230064.contigs.RAST.CDS.3013

9. homoserine O-succinyltransferase, EC 2.3.1.46
   L-homoserine + Succinyl-CoA → Coenzyme A + O-Succinyl-L-homoserine  (cytosol)
   Genes: ERR2230064.contigs.RAST.CDS.2396

10. O-succinylhomoserine lyase (H2S), irreversible, EC 4.2.99.9
   Hydrogen sulfide + O-Succinyl-L-homoserine → proton + L-homocysteine + Succinate  (cytosol)
   Genes: ERR2230064.contigs.RAST.CDS.3013 or ERR2230064.contigs.RAST.CDS.3004 or ERR2230064.contigs.RAST.CDS.1499

11. Serine acetyltransferase (EC 2.3.1.30)
   Acetyl-CoA + L-serine → O-Acetyl-L-serine + Coenzyme A  (cytosol)
   Genes: ERR2230064.contigs.RAST.CDS.2648

12. cysteine synthase, EC 2.5.1.47
   O-Acetyl-L-serine + Hydrogen sulfide → Acetate + L-cysteine + proton  (cytosol)
   Genes: ERR2230064.contigs.RAST.CDS.3003

13. L-Serine Ammonia-Lyase Ec:4.3.1.17
   L-serine → Ammonium + Pyruvate  (cytosol)
   Genes: ERR2230064.contigs.RAST.CDS.167 and ERR2230064.contigs.RAST.CDS.166

Genes: ERR2230064.contigs.RAST.CDS.2704, ERR2230064.contigs.RAST.CDS.1659, ERR2230064.contigs.RAST.CDS.1762, ERR2230064.contigs.RAST.CDS.3004, ERR2230064.contigs.RAST.CDS.1499, ERR2230064.contigs.RAST.CDS.3013, ERR2230064.contigs.RAST.CDS.3003, ERR2230064.contigs.RAST.CDS.2396, ERR2230064.contigs.RAST.CDS.1101, ERR2230064.contigs.RAST.CDS.2840, ERR2230064.contigs.RAST.CDS.2343, ERR2230064.contigs.RAST.CDS.2648, ERR2230064.contigs.RAST.CDS.167, ERR2230064.contigs.RAST.CDS.166